AGORA2 Staphylococcus saprophyticus subsp saprophyticus ATCC 15305: Lysine metabolism
Organism: Staphylococcus saprophyticus subsp saprophyticus ATCC 15305
9 reactions and 13 genes.

- L-3-Aminobutyryl-CoA + H+ => crotonoyl-CoA(4-) + Ammonium in the cytosol. 3-aminobutyryl-CoA ammonia-lyase (EC 4.3.1.14), encoded by g.966.peg.1932.
- L-Aspartate 4-semialdehyde + Pyruvate <=> 4-hydroxy-tetrahydrodipicolinate + H2O + H+ in the cytosol. 4-hydroxy-tetrahydrodipicolinate synthase, encoded by 342451.11.1359.peg or 342451.11.243.peg.
- 4-hydroxy-tetrahydrodipicolinate + H+ + NADH <=> H2O + NAD+ + 2,3,4,5-Tetrahydrodipicolinate in the cytosol. 4-hydroxy-tetrahydrodipicolinate reductase, encoded by 342451.11.1358.peg.
- L-glutamate + H2O + H+ + 2,3,4,5-Tetrahydrodipicolinate => LL-2,6-Diaminoheptanedioate + 2-Oxoglutarate in the cytosol. L,L-diaminopimelate aminotransferase (irreversible), encoded by 342451.11.1357.peg.
- 2-Oxoglutarate + N6-Acetyl-LL-2,6-diaminoheptanedioate <=> N Acetyl L 2 amino 6 oxopimelate + L-glutamate in the cytosol. Acetyl-L,L-diaminopimelate aminotransferase (EC 2.6.1.-), encoded by 342451.11.1356.peg.
- N2-Acetyl-L-aminoadipyl-delta-phosphate + NADPH => N2-Acetyl-L-aminoadipate semialdehyde + NADP+ + phosphate in the cytosol. Lysine biosynthesis AAA pathway 2/AcetylCoA to Lysine, encoded by g.966.peg.571.
- H2O + N6-Acetyl-LL-2,6-diaminoheptanedioate => LL-2,6-Diaminoheptanedioate + Acetate in the cytosol. N-acetyl-L,L-diaminopimelate deacetylase irreversible, encoded by 342451.11.1355_18.peg.
- meso-2,6-Diaminoheptanedioate + H+ => CO2 + L-lysine in the cytosol. diaminopimelate decarboxylase (EC 4.1.1.20), encoded by 342451.11.1082_21.peg or 342451.11.1437_21.peg or 342451.11.1603_22.peg or 342451.11.2330_22.peg.
- H+ + L-lysine => 1,5-Diaminopentane + CO2 in the cytosol. lysine decarboxylase (EC 4.1.1.18), encoded by g.966.peg.1084.

Genes: 342451.11.1357.peg, g.966.peg.1932, 342451.11.1358.peg, 342451.11.1359.peg, 342451.11.243.peg, g.966.peg.571, 342451.11.1356.peg, 342451.11.1355_18.peg, 342451.11.1082_21.peg, 342451.11.1437_21.peg, 342451.11.1603_22.peg, 342451.11.2330_22.peg, g.966.peg.1084